Pathway: Porphyrin metabolism - Alteromonas sp. RKMC-009
KEGG pathway alr00860
Organism: Alteromonas sp. RKMC-009 (Prokaryotes > Bacteria > other Gammaproteobacteria > Alteromonas)
Derived from the reference map by orthology, which does not show that the pathway is active here.
Class: Metabolism > Metabolism of cofactors and vitamins

Heme biosynthesis, plants and bacteria, glutamate => heme (module M00121, complete in this genome)
1. L-Glutamate => L-Glutamyl-tRNA(Glu). tRNA(Glu) + L-Glutamate + ATP <=> L-Glutamyl-tRNA(Glu) + Diphosphate + AMP (R05578, EC 6.1.1.17). Catalysed by glutamyl-tRNA synthetase: gltX (DS731_08260).
2. L-Glutamyl-tRNA(Glu) => (S)-4-Amino-5-oxopentanoate. L-Glutamyl-tRNA(Glu) + NADPH + H+ <=> (S)-4-Amino-5-oxopentanoate + tRNA(Glu) + NADP+ (R04109, EC 1.2.1.70). Catalysed by glutamyl-tRNA reductase: DS731_13185.
3. (S)-4-Amino-5-oxopentanoate => 5-Aminolevulinate. 5-Aminolevulinate <=> (S)-4-Amino-5-oxopentanoate (R02272, EC 5.4.3.8). Catalysed by glutamate-1-semialdehyde 2,1-aminomutase: hemL (DS731_19045).
4. 5-Aminolevulinate => Porphobilinogen. 2 5-Aminolevulinate <=> Porphobilinogen + 2 H2O (R00036, EC 4.2.1.24). Catalysed by porphobilinogen synthase: hemB (DS731_18525).
5. Porphobilinogen => Hydroxymethylbilane. 4 Porphobilinogen + H2O <=> Hydroxymethylbilane + 4 Ammonia (R00084, EC 2.5.1.61). Catalysed by hydroxymethylbilane synthase: hemC (DS731_01965).
6. Hydroxymethylbilane => Uroporphyrinogen III. Hydroxymethylbilane <=> Uroporphyrinogen III + H2O (R03165, EC 4.2.1.75). Catalysed by uroporphyrinogen-III synthase: DS731_01960.
7. Uroporphyrinogen III => Coproporphyrinogen III. Uroporphyrinogen III <=> Coproporphyrinogen III + 4 CO2 (R03197, EC 4.1.1.37). Catalysed by uroporphyrinogen decarboxylase: hemE (DS731_02455).
8. Coproporphyrinogen III => Protoporphyrinogen IX. Coproporphyrinogen III + Oxygen <=> Protoporphyrinogen IX + 2 CO2 + 2 H2O (R03220, EC 1.3.3.3). Catalysed by coproporphyrinogen III oxidase: hemF (DS731_00135). Alternatively: Coproporphyrinogen III + 2 S-Adenosyl-L-methionine <=> Protoporphyrinogen IX + 2 CO2 + 2 L-Methionine + 2 5'-Deoxyadenosine (R06895, EC 1.3.98.3). Catalysed by oxygen-independent coproporphyrinogen III oxidase: hemN (DS731_09115).
9. Protoporphyrinogen IX => Protoporphyrin. Protoporphyrinogen IX + 3 Acceptor <=> Protoporphyrin + 3 Reduced acceptor (R12605, EC 1.3.99.-). Catalysed by protoporphyrinogen IX oxidase: hemJ (DS731_16220), DS731_21855.
10. Protoporphyrin => Heme. Protoporphyrin + Fe2+ <=> Heme + 2 H+ (R00310, EC 4.98.1.1). Catalysed by protoporphyrin/coproporphyrin ferrochelatase: DS731_02515.

Cobalamin biosynthesis, cobyrinate a,c-diamide => cobalamin (module M00122, complete in this genome)
1. Cob(II)yrinate a,c diamide => Adenosyl cobyrinate a,c diamide. 2 ATP + 2 Cob(II)yrinate a,c diamide + [Reduced NADPH---hemoprotein reductase] <=> 2 Triphosphate + 2 Adenosyl cobyrinate a,c diamide + [Oxidized NADPH---hemoprotein reductase] (R12184, EC 2.5.1.17). Catalysed by cob(I)alamin adenosyltransferase: cobO (DS731_04030).
2. Adenosyl cobyrinate a,c diamide => Adenosyl cobyrinate hexaamide. Adenosyl cobyrinate a,c diamide + 4 L-Glutamine + 4 ATP + 4 H2O <=> Adenosyl cobyrinate hexaamide + 4 L-Glutamate + 4 Orthophosphate + 4 ADP (R05225, EC 6.3.5.10). Catalysed by adenosylcobyric acid synthase: DS731_04035.
3. Adenosyl cobyrinate hexaamide => Adenosyl cobinamide. ATP + Adenosyl cobyrinate hexaamide + (R)-1-Aminopropan-2-ol <=> ADP + Orthophosphate + Adenosyl cobinamide (R07302, EC 6.3.1.10). Catalysed by cobalamin biosynthesis protein CobC: DS731_04015; adenosylcobinamide-phosphate synthase: DS731_04020, DS731_16155.
4. Adenosyl cobinamide => Adenosyl cobinamide phosphate. Adenosyl cobinamide + ATP <=> Adenosyl cobinamide phosphate + ADP (R05221, EC 2.7.1.156). Catalysed by adenosylcobinamide kinase / adenosylcobinamide-phosphate guanylyltransferase: cobU (DS731_04045). Alternatively: Adenosyl cobinamide + GTP <=> Adenosyl cobinamide phosphate + GDP (R06558, EC 2.7.1.156). Catalysed by adenosylcobinamide kinase / adenosylcobinamide-phosphate guanylyltransferase: cobU.
* Alternative to steps 3-4: Adenosyl cobyrinate hexaamide => Adenosyl cobinamide phosphate. Adenosyl cobyrinate hexaamide + D-1-Aminopropan-2-ol O-phosphate + ATP <=> Adenosyl cobinamide phosphate + ADP + Orthophosphate (R06529, EC 6.3.1.10). Catalysed by cobalamin biosynthesis protein CobC: DS731_04015; adenosylcobinamide-phosphate synthase: DS731_04020, DS731_16155.
5. Adenosyl cobinamide phosphate => Adenosine-GDP-cobinamide. Adenosyl cobinamide phosphate + GTP <=> Adenosine-GDP-cobinamide + Diphosphate (R05222, EC 2.7.7.62). Catalysed by adenosylcobinamide kinase / adenosylcobinamide-phosphate guanylyltransferase: cobU.
6. New starting compound: Dimethylbenzimidazole => N1-(5-Phospho-alpha-D-ribosyl)-5,6-dimethylbenzimidazole. Nicotinate D-ribonucleotide + Dimethylbenzimidazole <=> Nicotinate + N1-(5-Phospho-alpha-D-ribosyl)-5,6-dimethylbenzimidazole + H+ (R04148, EC 2.4.2.21). Catalysed by nicotinate-nucleotide--dimethylbenzimidazole phosphoribosyltransferase: cobT (DS731_04055).
7. N1-(5-Phospho-alpha-D-ribosyl)-5,6-dimethylbenzimidazole => alpha-Ribazole. N1-(5-Phospho-alpha-D-ribosyl)-5,6-dimethylbenzimidazole + H2O <=> alpha-Ribazole + Orthophosphate (R04594, EC 3.1.3.73). Catalysed by alpha-ribazole phosphatase: DS731_04040.
8. Adenosine-GDP-cobinamide + alpha-Ribazole => Cobamide coenzyme. Cobamide coenzyme + GMP <=> Adenosine-GDP-cobinamide + alpha-Ribazole (R05223, EC 2.7.8.26). Catalysed by adenosylcobinamide-GDP ribazoletransferase: DS731_04050.

Siroheme biosynthesis, glutamyl-tRNA => siroheme (module M00846, complete in this genome)
1. L-Glutamyl-tRNA(Glu) => (S)-4-Amino-5-oxopentanoate. Reaction R04109 (DS731_13185), as in step 2 of module M00121.
2. (S)-4-Amino-5-oxopentanoate => 5-Aminolevulinate. Reaction R02272 (hemL), as in step 3 of module M00121.
3. 5-Aminolevulinate => Porphobilinogen. Reaction R00036 (hemB), as in step 4 of module M00121.
4. Porphobilinogen => Hydroxymethylbilane. Reaction R00084 (hemC), as in step 5 of module M00121.
5. Hydroxymethylbilane => Uroporphyrinogen III. Reaction R03165 (DS731_01960), as in step 6 of module M00121.
6. Uroporphyrinogen III => Precorrin 2. 2 S-Adenosyl-L-methionine + Uroporphyrinogen III <=> 2 S-Adenosyl-L-homocysteine + Precorrin 2 (R03194, EC 2.1.1.107). Catalysed by uroporphyrin-III C-methyltransferase / precorrin-2 dehydrogenase / sirohydrochlorin ferrochelatase: cobA (DS731_03520); uroporphyrin-III C-methyltransferase: cobA (DS731_03735); uroporphyrin-III C-methyltransferase: DS731_01955.
7. Precorrin 2 => Sirohydrochlorin. Precorrin 2 + NAD+ <=> Sirohydrochlorin + NADH + H+ (R03947, EC 1.3.1.76). Catalysed by uroporphyrin-III C-methyltransferase / precorrin-2 dehydrogenase / sirohydrochlorin ferrochelatase: cobA.
8. Sirohydrochlorin => Siroheme. Siroheme + 2 H+ <=> Fe2+ + Sirohydrochlorin (R02864, EC 4.99.1.4). Catalysed by uroporphyrin-III C-methyltransferase / precorrin-2 dehydrogenase / sirohydrochlorin ferrochelatase: cobA.

Further reactions
* Coproporphyrin III => Fe-coproporphyrin III. Fe-coproporphyrin III + 2 H+ <=> Coproporphyrin III + Fe2+ (R11329, EC 4.99.1.9). Catalysed by protoporphyrin/coproporphyrin ferrochelatase: DS731_02515.
* Cob(I)yrinate a,c diamide => Adenosyl cobyrinate a,c diamide. Cob(I)yrinate a,c diamide + ATP <=> Adenosyl cobyrinate a,c diamide + Triphosphate (R05220, EC 2.5.1.17). Catalysed by cob(I)alamin adenosyltransferase: cobO.
* Uroporphyrinogen I => Coproporphyrinogen I. Uroporphyrinogen I <=> Coproporphyrinogen I + 4 CO2 (R04972, EC 4.1.1.37). Catalysed by uroporphyrinogen decarboxylase: hemE.
* Fe2+ => Fe3+. Oxygen + 4 Fe2+ + 4 H+ <=> 4 Fe3+ + 2 H2O (R00078, EC 1.16.3.1). Catalysed by bacterioferritin: bfr (DS731_11155), bfr (DS731_11160).
* Heme => Heme O. Heme + H2O + trans,trans-Farnesyl diphosphate <=> Heme O + Diphosphate (R07411, EC 2.5.1.141). Catalysed by heme o synthase: DS731_17235, DS731_21150.
* Heme O => Heme A. Heme O + H2O + 2 Acceptor <=> Heme A + 2 Reduced acceptor (R07412, EC 1.17.99.9). Catalysed by heme a synthase: DS731_21155.
* Cob(I)alamin => Cobamide coenzyme. ATP + Cob(I)alamin <=> Triphosphate + Cobamide coenzyme (R01492, EC 2.5.1.17). Catalysed by cob(I)alamin adenosyltransferase: cobO.
* Cobinamide => Adenosyl cobinamide. ATP + Cobinamide <=> Triphosphate + Adenosyl cobinamide (R07268, EC 2.5.1.17). Catalysed by cob(I)alamin adenosyltransferase: cobO.

Modules complete in this genome
* Heme biosynthesis, plants and bacteria, glutamate => heme (M00121)
* Cobalamin biosynthesis, cobyrinate a,c-diamide => cobalamin (M00122)
* Siroheme biosynthesis, glutamyl-tRNA => siroheme (M00846)
